Alternate Carbon Metabolism in Escherichia coli str. K-12 substr. MG1655
Subsystem of ala_ana (SBRG/MetPath), a genome-scale metabolic model of Escherichia coli str. K-12 substr. MG1655. It holds 195 reactions and 178 genes.

reaction | equation | compartment | EC | gene rule | PMID
3-hydroxycinnamate hydroxylase | 3-hydroxycinnamic acid + H+ + NADH + O2 -> 2,3-dihydroxicinnamic acid + H2O + NAD+ | cytosol | 1.14.13.127 | mhpA | -
2,3-dihydroxycinnamate 1,2-dioxygenase | 2,3-dihydroxicinnamic acid + O2 -> H+ + 2-hydroxy-6-ketononatrienedioate | cytosol | 1.13.11.16 | mhpB | -
2-hydroxy-6-ketononotrienedioate hydrolase | H2O + 2-hydroxy-6-ketononatrienedioate -> Fumarate + H+ + 2-Oxopent-4-enoate | cytosol | 3.7.1.14 | mhpC | -
2-oxopent-4-enoate hydratase | H2O + 2-Oxopent-4-enoate -> 4-Hydroxy-2-oxopentanoate | cytosol | 4.2.1.80 | mhpD | -
4-hydroxy-2-oxopentanoate aldolase | 4-Hydroxy-2-oxopentanoate -> Acetaldehyde + Pyruvate | cytosol | 4.1.2, 4.1.2.n4, 4.1.3.39 | mhpE | -
Aldehyde dehydrogenase (acetaldehyde, NAD) | Acetaldehyde + H2O + NAD+ -> Acetate + 2 H+ + NADH | cytosol | 1.2.1.3, 1.2.1.5 | puuC | -
Aldehyde dehydrogenase (acetaldehyde, NADP) | Acetaldehyde + H2O + NADP+ -> Acetate + 2 H+ + NADPH | cytosol | 1.2.1.-, 1.2.1.4, 1.2.1.5 | aldB | -
2-dehydro-3-deoxy-6-phosphogalactonate aldolase | 2-Dehydro-3-deoxy-D-galactonate 6-phosphate <-> Glyceraldehyde 3-phosphate + Pyruvate | cytosol | 4.1.2.21, 4.1.2.55 | dgoA | -
Tagatose-bisphosphate aldolase | D-Tagatose 1,6-biphosphate <-> Dihydroxyacetone phosphate + Glyceraldehyde 3-phosphate | cytosol | 4.1.2.40 | (kbaZ and kbaY) or (gatZ and gatY) | -
L-fuculose 1-phosphate aldolase | L-Fuculose 1-phosphate <-> Dihydroxyacetone phosphate + L-Lactaldehyde | cytosol | 4.1.2.17 | ygbL or fucA | -
Glycerol-3-phosphate dehydrogenase (NADP) | Glycerol 3-phosphate + NADP+ <-> Dihydroxyacetone phosphate + H+ + NADPH | cytosol | 1.1.1.94 | gpsA | -
Rhamnulose-1-phosphate aldolase | L-Rhamnulose 1-phosphate <-> Dihydroxyacetone phosphate + L-Lactaldehyde | cytosol | 4.1.2.19 | rhaD | -
Lactaldehyde dehydrogenase | H2O + L-Lactaldehyde + NAD+ -> 2 H+ + L-Lactate + NADH | cytosol | 1.2.1.22 | aldA | -
Lacaldehyde reductase (S-propane-1,2-diol forming) | H+ + L-Lactaldehyde + NADH <-> (S)-Propane-1,2-diol + NAD+ | cytosol | 1.1.1.77 | fucO | -
Methylisocitrate lyase | Methylisocitrate <-> Pyruvate + Succinate | cytosol | 4.1.3.30 | prpB | -
Propanoyl-CoA: succinate CoA-transferase | Propanoyl-CoA + Succinate -> Propionate (n-C3:0) + Succinyl-CoA | cytosol | 2.8.3.1 | scpC | -
Acetate-CoA ligase (ADP-forming) | ATP + CoA + Propionate (n-C3:0) -> ADP + Phosphate + Propanoyl-CoA | cytosol | 6.2.1.13 | acs | -
2-methylcitrate synthase | H2O + Oxaloacetate + Propanoyl-CoA -> 2-Methylcitrate + CoA + H+ | cytosol | 2.3.3.5 | prpC | -
2-methylcitrate dehydratase | 2-Methylcitrate -> Cis-2-Methylaconitate + H2O | cytosol | 4.2.1.79 | prpD | -
2-methylisocitrate dehydratase | Cis-2-Methylaconitate + H2O <-> Methylisocitrate | cytosol | 4.2.1.99 | acnB | -
Phosphate acetyltransferase | Phosphate + Propanoyl-CoA -> CoA + Propanoyl phosphate | cytosol | 2.3.1.222, 2.3.1.8 | pta | -
Propionate kinase | ADP + Propanoyl phosphate <-> ATP + Propionate (n-C3:0) | cytosol | 2.7.2.15 | tdcD | -
Methylmalonyl-CoA mutase | Succinyl-CoA -> (S)-Methylmalonyl-CoA | cytosol | - | scpA | -
Methylmalonyl-CoA decarboxylase | H+ + (S)-Methylmalonyl-CoA -> CO2 + Propanoyl-CoA | cytosol | 4.1.1.41, 4.1.1.9 | scpB | -
3-(3-hydroxy-phenyl)propionate hydroxylase | 3-(3-hydroxy-phenyl)propionate + H+ + NADH + O2 -> 3-(2,3-Dihydroxyphenyl)propanoate + H2O + NAD+ | cytosol | 1.14.13.127 | mhpA | -
2,3-dihydroxypheylpropionate 1,2-dioxygenase | 3-(2,3-Dihydroxyphenyl)propanoate + O2 -> H+ + 2-Hydroxy-6-oxonona-2,4-diene-1,9-dioate | cytosol | 1.13.11.16 | mhpB | -
2-hydroxy-6-ketonona-2,4-dienedioic acid hydrolase | H2O + 2-Hydroxy-6-oxonona-2,4-diene-1,9-dioate -> H+ + 2-Oxopent-4-enoate + Succinate | cytosol | 3.7.1.14 | mhpC | -
Arabinose-5-phosphate isomerase | D-Ribulose 5-phosphate <-> D-Arabinose 5-phosphate | cytosol | 5.3.1.13 | kdsD or gutQ | -
Alpha-amylase | 1,4-alpha-D-glucan -> Maltohexaose | cytosol | - | amyA | -
Amylomaltase (maltohexaose) | Maltose + Maltohexaose -> D-Glucose + Maltoheptaose | cytosol | 2.4.1.25 | malQ | -
D-glucose O-acetyltransferase | Acetyl-CoA + D-Glucose <-> 6-Acetyl-D-glucose + CoA | cytosol | 2.3.1.79 | maa | -
Xylose isomerase | D-Glucose <-> D-Fructose | cytosol | 5.3.1.5 | xylA | -
Hexokinase (D-fructose:ATP) | ATP + D-Fructose -> ADP + D-Fructose 6-phosphate + H+ | cytosol | 2.7.1.1, 2.7.1.4 | mak | -
Allulose 6-phosphate epimerase | Allulose 6-phosphate <-> D-Fructose 6-phosphate | cytosol | 5.1.3, 5.1.3.- | alsE | -
D-fructose 6-phosphate phosphatase | D-Fructose 6-phosphate + H2O -> D-Fructose + Phosphate | cytosol | - | ybiV | -
Mannitol-1-phosphate 5-dehydrogenase | D-Mannitol 1-phosphate + NAD+ <-> D-Fructose 6-phosphate + H+ + NADH | cytosol | 1.1.1.17 | mtlD | -
Mannose-6-phosphate isomerase | D-Mannose 6-phosphate <-> D-Fructose 6-phosphate | cytosol | 5.3.1.8 | manA | -
Sorbitol-6-phosphate dehydrogenase | NAD+ + D-Sorbitol 6-phosphate <-> D-Fructose 6-phosphate + H+ + NADH | cytosol | 1.1.1.140 | srlD | -
Maltodextrin glucosidase (maltoheptaose) | H2O + Maltoheptaose -> D-Glucose + Maltohexaose | cytosol | 3.2.1.20 | malZ | -
Maltodextrin glucosidase (maltohexaose) | H2O + Maltohexaose -> D-Glucose + Maltopentaose | cytosol | 3.2.1.20 | malZ | -
Amylomaltase (maltopentaose) | Maltose + Maltopentaose -> D-Glucose + Maltohexaose | cytosol | 2.4.1.25 | malQ | -
Maltodextrin phosphorylase (maltohexaose) | Maltohexaose + Phosphate <-> D-Glucose 1-phosphate + Maltopentaose | cytosol | 2.4.1.1 | malP | -
Maltodextrin phosphorylase (maltopentaose) | Maltopentaose + Phosphate <-> D-Glucose 1-phosphate + Maltotetraose | cytosol | 2.4.1.1 | malP | -
Maltodextrin phosphorylase (maltoheptaose) | Maltoheptaose + Phosphate <-> D-Glucose 1-phosphate + Maltohexaose | cytosol | 2.4.1.1 | malP | -
Phosphoglucomutase | D-Glucose 1-phosphate <-> D-Glucose 6-phosphate | cytosol | 5.4.2.2, 5.4.2.5, 5.4.2.8 | yqaB or pgm | -
Fructoselysine phosphate deglycase | Fructoselysine Phosphate + H2O <-> D-Glucose 6-phosphate + L-Lysine | cytosol | - | frlB | -
Alpha,alpha-trehalose-phosphate synthase (UDP-forming) | D-Glucose 6-phosphate + UDPglucose -> H+ + Alpha,alpha'-Trehalose 6-phosphate + UDP | cytosol | 2.4.1.15 | otsA | -
Trehalose-6-phosphate hydrolase | H2O + Alpha,alpha'-Trehalose 6-phosphate -> D-Glucose 6-phosphate + D-Glucose | cytosol | 3.2.1.122, 3.2.1.93 | treC | -
Trehalose-phosphatase | H2O + Alpha,alpha'-Trehalose 6-phosphate -> Phosphate + Trehalose | cytosol | 3.1.3.12 | otsB | -
Alpha,alpha-trehalase | H2O + Trehalose -> 2 D-Glucose | cytosol | 3.2.1.28 | treF | -
UDPglucose--hexose-1-phosphate uridylyltransferase | Alpha-D-Galactose 1-phosphate + UDPglucose <-> D-Glucose 1-phosphate + UDPgalactose | cytosol | 2.7.7.12 | galT | -
UDPglucose 4-epimerase | UDPglucose <-> UDPgalactose | cytosol | 5.1.3.2 | galE | -
Amylomaltase (maltotetraose) | Maltose + Maltotetraose -> D-Glucose + Maltopentaose | cytosol | 2.4.1.25 | malQ | -
Maltodextrin glucosidase (maltopentaose) | H2O + Maltopentaose -> D-Glucose + Maltotetraose | cytosol | 3.2.1.20, 3.2.1.74 | malZ | -
Maltodextrin glucosidase (maltotetraose) | H2O + Maltotetraose -> D-Glucose + Maltotriose | cytosol | - | malZ | -
Amylomaltase (maltotriose) | Maltose + Maltotriose -> D-Glucose + Maltotetraose | cytosol | 2.4.1.25 | malQ | -
Maltodextrin glucosidase (maltotriose) | H2O + Maltotriose -> D-Glucose + Maltose | cytosol | 3.2.1.20 | malZ | -
Maltose O-acetyltransferase | Acetyl-CoA + Maltose <-> Acetyl-maltose + CoA | cytosol | 2.3.1.79 | maa | -
Alpha-amylase (periplasm) | 1,4-alpha-D-glucan -> Maltohexaose | periplasm | - | malS | -
Arbutin 6-phosphate glucohydrolase | Arbutin 6-phosphate + H2O -> D-Glucose 6-phosphate + Hydroquinone | cytosol | 3.2.1.86 | bglA | -
N-acetylmuramate 6-phosphate hydrolase | N-acetylmuramate 6-phosphate + H2O -> N-Acetyl-D-glucosamine 6-phosphate + D-Lactate | cytosol | 4.2.1.126 | murQ | -
N-acetylglucosamine-6-phosphate deacetylase | N-Acetyl-D-glucosamine 6-phosphate + H2O -> Acetate + D-Glucosamine 6-phosphate | cytosol | 3.5.1.25 | nagA | -
Glucosamine-6-phosphate deaminase | D-Glucosamine 6-phosphate + H2O -> D-Fructose 6-phosphate + Ammonium | cytosol | 3.5.99.6 | nagB | -
N-acetylmannosamine 6-phosphate epimerase | N-Acetyl-D-mannosamine 6-phosphate <-> N-Acetyl-D-glucosamine 6-phosphate | cytosol | 5.1.3.9 | nanE | -
N-Acetylneuraminate lyase | N-Acetylneuraminate -> N-Acetyl-D-mannosamine + Pyruvate | cytosol | 4.1.3.3 | nanA | -
N-acetyl-D-mannosamine kinase | N-Acetyl-D-mannosamine + ATP -> N-Acetyl-D-mannosamine 6-phosphate + ADP + H+ | cytosol | 2.7.1.60 | nanK | -
Adenosine hydrolase | Adenosine + H2O -> Adenine + D-Ribose | cytosol | 3.2.2.1, 3.2.2.7, 3.2.2.8 | rihC | -
Ribokinase | ATP + D-Ribose -> ADP + H+ + Alpha-D-Ribose 5-phosphate | cytosol | 2.7.1.15 | rbsK | -
Phosphopentomutase | Alpha-D-Ribose 1-phosphate <-> Alpha-D-Ribose 5-phosphate | cytosol | 5.4.2, 5.4.2.2, 5.4.2.7 | yhfW or deoB | -
Ribose 5-phosphate phosphatase | H2O + Alpha-D-Ribose 5-phosphate -> Phosphate + D-Ribose | cytosol | - | ybiV | -
Alcohol dehydrogenase (glycerol) | D-Glyceraldehyde + H+ + NADH <-> Glycerol + NAD+ | cytosol | 1.1.1.21, 1.1.1.72 | frmA | -
Glycerol dehydrogenase | Glycerol + NAD+ -> Dihydroxyacetone + H+ + NADH | cytosol | 1.1.1.6 | gldA | -
Dihydroxyacetone phosphotransferase | Dihydroxyacetone + Phosphoenolpyruvate -> Dihydroxyacetone phosphate + Pyruvate | cytosol | 2.7.1.121 | dhaK and dhaL and dhaM and ptsH and ptsI | -
Glycerol kinase | ATP + Glycerol -> ADP + Glycerol 3-phosphate + H+ | cytosol | 2.7.1.30 | glpK | -
Glycerol-3-phosphatase | Glycerol 3-phosphate + H2O -> Glycerol + Phosphate | cytosol | 3.1.3.2, 3.1.3.21 | ybiV | -
Aldehyde dehydrogenase (phenylacetaldehyde, NAD) | H2O + NAD+ + Phenylacetaldehyde <-> 2 H+ + NADH + Phenylacetic acid | cytosol | 1.2.1.39, 1.2.1.5 | feaB | -
Phenylacetate-CoA ligase | ATP + CoA + Phenylacetic acid -> AMP + Phenylacetyl-CoA + Diphosphate | cytosol | 6.2.1.30 | paaK | -
Ring 1,2-phenylacetyl-CoA epoxidase (NADPH) | H+ + NADPH + O2 + Phenylacetyl-CoA -> H2O + NADP+ + Ring 1,2-epoxyphenylacetyl-CoA | cytosol | - | paaA and paaB and paaC and paaD and paaE | -
Ring 1,2-epoxyphenylacetyl-CoA isomerase (oxepin-CoA forming) | Ring 1,2-epoxyphenylacetyl-CoA <-> 2-oxepin-2(3H)-ylideneacetyl-CoA | cytosol | - | paaG | -
Oxepin-CoA hydrolase/ 3-oxo-5,6-dehydrosuberyl-CoA semialdehyde dehydrogenase (NADP+) | 2-oxepin-2(3H)-ylideneacetyl-CoA + 2 H2O + NADP+ -> 3-oxo-5,6-dehydrosuberyl-CoA + 2 H+ + NADPH | cytosol | - | paaZ | -
3-oxo-5,6-dehydrosuberyl-CoA thiolase | 3-oxo-5,6-dehydrosuberyl-CoA + CoA -> 2,3-dehydroadipyl-CoA + Acetyl-CoA | cytosol | 2.3.1.223 | paaG and paaJ | -
2,3-dehydroadipyl-CoA hydratase | 2,3-dehydroadipyl-CoA + H2O <-> (3S)-3-Hydroxyadipyl-CoA | cytosol | 4.2.1.17 | paaF | -
3-hydroxyadipyl-CoA dehydrogenase (NAD+) | (3S)-3-Hydroxyadipyl-CoA + NAD+ <-> H+ + NADH + 3-Oxoadipyl-CoA | cytosol | 1.1.1.157, 1.1.1.35 | paaH | -
3-oxoadipyl-CoA thiolase | CoA + 3-Oxoadipyl-CoA -> Acetyl-CoA + Succinyl-CoA | cytosol | 2.3.1.16, 2.3.1.174 | paaJ | -
Acetyl-CoA:acetoacetyl-CoA transferase | Acetoacetate + Acetyl-CoA -> Acetoacetyl-CoA + Acetate | cytosol | 2.8.3.8, 2.8.3.9 | atoD and atoA | -
Acetyl-CoA:butyrate-CoA transferase | Acetyl-CoA + Butyrate (n-C4:0) -> Acetate + Butanoyl-CoA | cytosol | 2.8.3.8 | atoD and atoA | -
Acetyl-CoA:hexanoate-CoA transferase | Acetyl-CoA + Hexanoate (n-C6:0) -> Acetate + Hexanoyl-CoA (n-C6:0CoA) | cytosol | 2.8.3.8 | atoD and atoA | -
Aldehyde dehydrogenase (propanal, NADP) | H2O + NADP+ + Propanal -> 2 H+ + NADPH + Propionate (n-C3:0) | cytosol | - | aldB | -
Aldehyde dehydrogenase (butanal, NAD) | Butanal + H2O + NAD+ -> Butyrate (n-C4:0) + 2 H+ + NADH | cytosol | - | - | -
Allose kinase | D-Allose + ATP -> ADP + D-Allose 6-phosphate + H+ | cytosol | 2.7.1.55 | alsK | -
Allose 6-phosphate isomerase | D-Allose 6-phosphate <-> Allulose 6-phosphate | cytosol | 5.3.1.6 | rpiB | -
Allantoate amidohydrolase | Allantoate + 2 H+ + 2 H2O -> CO2 + 2 Ammonium + (-)-Ureidoglycolate | cytosol | 3.5.3.9 | allC | -
Ureidoglycolate dehydrogenase | NAD+ + (-)-Ureidoglycolate -> H+ + NADH + Oxalureate | cytosol | 1.1.1.154, 1.1.1.350 | allD | -
Altronate hydrolase | D-Altronate -> 2-Dehydro-3-deoxy-D-gluconate + H2O | cytosol | 4.2.1.7 | uxaA | -
2-dehydro-3-deoxygluconokinase | 2-Dehydro-3-deoxy-D-gluconate + ATP -> 2-Dehydro-3-deoxy-D-gluconate 6-phosphate + ADP + H+ | cytosol | 2.7.1.178, 2.7.1.45 | kdgK | -
L-arabinose isomerase | L-Arabinose <-> L-Ribulose | cytosol | 5.3.1.4, 5.3.1.5 | araA | -
L-ribulokinase (L-ribulose) | ATP + L-Ribulose -> ADP + H+ + L-Ribulose 5-phosphate | cytosol | 2.7.1.16 | araB | -
L-ribulose-phosphate 4-epimerase | L-Ribulose 5-phosphate <-> D-Xylulose 5-phosphate | cytosol | 5.1.3.4 | ulaF or sgbE or araD | -
L-ascorbate 6-phosphate lactonase | L-ascorbate-6-phosphate + H2O -> 3-keto-L-gulonate-6-phosphate + H+ | cytosol | 3.1.1, 3.1.1.- | ulaG | -
3-keto-L-gulonate 6-phosphate decarboxylase | 3-keto-L-gulonate-6-phosphate + H+ -> CO2 + L-Xylulose 5-phosphate | cytosol | 4.1.1.85 | ulaD or sgbH | -
L-xylulose 5-phosphate 3-epimerase | L-Xylulose 5-phosphate -> L-Ribulose 5-phosphate | cytosol | 5.-.-.-, 5.1.3.22 | ulaE | -
Cinnamate dioxygenase | Trans-Cinnamate + H+ + NADH + O2 -> Cis-3-(3-carboxyethenyl)-3,5-cyclohexadiene-1,2-diol + NAD+ | cytosol | 1.14.12.19 | hcaE and hcaF and hcaC and hcaD | -
2,3-dihydroxycinnamate dehydrogenase | Cis-3-(3-carboxyethenyl)-3,5-cyclohexadiene-1,2-diol + NAD+ -> 2,3-dihydroxicinnamic acid + H+ + NADH | cytosol | 1.3.1.87 | hcaB | -
Cytidine hydrolase | Cytidine + H2O -> Cytosine + D-Ribose | cytosol | 3.2.2.3, 3.2.2.8 | rihB or rihA or rihC | -
2,3-diaminopropionate amonnia lyase | 2,3-diaminopropionate + H2O -> 2 Ammonium + Pyruvate | cytosol | 4.3.1.15 | ygeX | -
Diacetylchitobiose-6-phosphate hydrolase | Diacetylchitobiose-6-phosphate + H2O -> N-Acetyl-D-glucosamine + N-Acetyl-D-glucosamine 6-phosphate | cytosol | - | chbF | -
Dihydropteridine reductase | 6,7-Dihydropteridine + 3 H+ + NADPH -> NADP+ + 5,6,7,8-tetrahydropteridine | cytosol | 1.5.1.34 | nfsB | - Closed in the default model.
Dihydropteridine reductase (NADH) | 6,7-Dihydropteridine + 3 H+ + NADH -> NAD+ + 5,6,7,8-tetrahydropteridine | cytosol | 1.5.1.34 | nfsB | - Closed in the default model.
2,5-diketo-D-gluconate reductase | 2,5-diketo-D-gluconate + H+ + NADPH -> 2-Dehydro-L-gulonate + NADP+ | cytosol | - | dkgB or dkgA | -
2-Dehydro-L-gulonate reductase to gluconate (NADH) | 2-Dehydro-L-gulonate + H+ + NADH -> D-Gluconate + NAD+ | cytosol | - | ghrB | -
5-dehydro-D-gluconate reductase | 5-Dehydro-D-gluconate + H+ + NADPH <-> D-Gluconate + NADP+ | cytosol | 1.1.1, 1.1.1.69 | idnO | -
Gluconokinase | ATP + D-Gluconate -> 6-Phospho-D-gluconate + ADP + H+ | cytosol | 2.7.1.12 | idnK or gntK | -
2-Dehydro-L-gulonate reductase to gluconate (NADPH) | 2-Dehydro-L-gulonate + H+ + NADPH -> D-Gluconate + NADP+ | cytosol | - | ghrB | -
2-dehydro-L-gulonate reductase (NADH) | 2-Dehydro-L-gulonate + H+ + NADH -> L-Idonate + NAD+ | cytosol | - | ghrB | -
L-idonate 5-dehydrogenase | 5-Dehydro-D-gluconate + H+ + NADH <-> L-Idonate + NAD+ | cytosol | 1.1.1.264, 1.1.1.366 | idnD | -
2-dehydro-L-gulonate reductase (NADPH) | 2-Dehydro-L-gulonate + H+ + NADPH -> L-Idonate + NADP+ | cytosol | - | ghrB | -
2,5-diketo-D-gluconate reductase (NADH) | 2,5-diketo-D-gluconate + H+ + NADH -> 5-Dehydro-D-gluconate + NAD+ | cytosol | - | ghrB | -
L-indonate 5-dehydrogenase (NADP) | 5-Dehydro-D-gluconate + H+ + NADPH -> L-Idonate + NADP+ | cytosol | 1.1.1.264 | idnD | -
2,5-diketo-D-gluconate reductase (NADPH) | 2,5-diketo-D-gluconate + H+ + NADPH -> 5-Dehydro-D-gluconate + NADP+ | cytosol | 1.1.1, 1.1.1.215 | ghrB | -
2,3 dioxo-L-gulonate reductase | 2,3-Dioxo-L-gulonate + H+ + NADH -> 3-Dehydro-L-gulonate + NAD+ | cytosol | 1.1.1.130 | yiaK | -
3-keto-L-gulonate kinase | 3-Dehydro-L-gulonate + ATP -> 3-keto-L-gulonate-6-phosphate + ADP + H+ | cytosol | 2.7.1.53 | lyxK | -
D(-)-tartrate dehydratase | D-tartrate -> H2O + Oxaloacetate | cytosol | 4.2.1.81 | fumB | -
L-fucose isomerase | L-Fucose <-> L-fuculose | cytosol | 5.3.1.3 | fucI | -
L-fuculokinase | ATP + L-fuculose -> ADP + L-Fuculose 1-phosphate + H+ | cytosol | 2.7.1.51 | fucK | -
Beta-fructofuranosidase | H2O + Sucrose 6-phosphate -> D-Fructose + D-Glucose 6-phosphate | cytosol | 3.2.1.26 | - | -
Fructose-1-phosphate kinase | ATP + D-Fructose 1-phosphate -> ADP + D-Fructose 1,6-bisphosphate + H+ | cytosol | 2.7.1.56 | fruK | -
Fructoselysine 3-epimerase | Psicoselysine <-> Fructoselysine | cytosol | - | frlC | -
Fructoselysine Kinase | ATP + Fructoselysine -> ADP + Fructoselysine Phosphate + H+ | cytosol | - | frlD | -
Glycerol-2-phosphate phosphatase | Glycerol 2-phosphate + H2O -> Glycerol + Phosphate | cytosol | 3.1.3.19 | suhB | -
Glycerol 2-phosphate phosphatase (periplasmic) | Glycerol 2-phosphate + H2O -> Glycerol + Phosphate | periplasm | 3.1.3.19 | aphA | -
Galactarate dehydratase | D-Galactarate -> 5-Dehydro-4-deoxy-D-glucarate + H2O | cytosol | 4.2.1.42 | garD | -
5-dehydro-4-deoxyglucarate aldolase | 5-Dehydro-4-deoxy-D-glucarate -> 2-Hydroxy-3-oxopropanoate + Pyruvate | cytosol | 4.1.2.20 | garL | -
Hydroxypyruvate isomerase | Hydroxypyruvate <-> 2-Hydroxy-3-oxopropanoate | cytosol | 5.3.1.22 | hyi | -
Tartronate semialdehyde reductase | 2-Hydroxy-3-oxopropanoate + H+ + NADH <-> (R)-Glycerate + NAD+ | cytosol | 1.1.1, 1.1.1.60 | glxR or garR | -
L-galactonate oxidoreductase | L-Galactonate + NAD+ -> H+ + NADH + D-Tagaturonate | cytosol | 1.1.1. | lgoD | -
Glucuronate isomerase (D-galacturonate) | D-Galacturonate <-> D-Tagaturonate | cytosol | 5.3.1.12 | uxaC | -
Tagaturonate reductase | D-Altronate + NAD+ <-> H+ + NADH + D-Tagaturonate | cytosol | 1.1.1.58 | uxaB | -
Galactonate dehydratase | D-Galactonate -> 2-Dehydro-3-deoxy-D-galactonate + H2O | cytosol | 4.2.1.140, 4.2.1.6 | dgoD | -
2-dehydro-3-deoxygalactonokinase | 2-Dehydro-3-deoxy-D-galactonate + ATP -> 2-Dehydro-3-deoxy-D-galactonate 6-phosphate + ADP + H+ | cytosol | 2.7.1.178, 2.7.1.58 | dgoK | -
Aldose-1-epimerase | Beta D-Galactose -> D-Galactose | periplasm | 5.1.3.3 | galM | -
A-galactosidase (melibiose) | H2O + Melibiose -> D-Galactose + D-Glucose | cytosol | 3.2.1.22 | melA | -
Galactokinase | ATP + D-Galactose <-> ADP + Alpha-D-Galactose 1-phosphate + H+ | cytosol | 2.7.1.6 | wcaK or galK | -
Glucarate dehydratase | D-Glucarate -> 5-Dehydro-4-deoxy-D-glucarate + H2O | cytosol | 4.2.1.40 | gudX or gudD | -
Galactitol-1-phosphate dehydrogenase | Galactitol 1-phosphate + NAD+ <-> H+ + NADH + D-Tagatose 6-phosphate | cytosol | 1.1.1.251, 1.1.1. | gatD | -
Phosphofructokinase | ATP + D-Tagatose 6-phosphate -> ADP + H+ + D-Tagatose 1,6-biphosphate | cytosol | 2.7.1.11, 2.7.1.144, 2.7.1.56 | pfkA | -
Glucuronate isomerase (D-glucuronate) | D-Glucuronate <-> D-Fructuronate | cytosol | 5.3.1.12 | uxaC | -
Mannonate oxidoreductase | D-Mannonate + NAD+ <-> D-Fructuronate + H+ + NADH | cytosol | 1.1.1.57 | uxuB | -
Hydroxypyruvate reductase (NADH) | H+ + Hydroxypyruvate + NADH -> (R)-Glycerate + NAD+ | cytosol | 1.1.1.26, 1.1.1.29, 1.1.1.81 | ghrA or ghrB | -
Hydroxypyruvate reductase (NADPH) | H+ + Hydroxypyruvate + NADPH -> (R)-Glycerate + NADP+ | cytosol | 1.1.1, 1.1.1.79, 1.1.1.81 | ghrA or ghrB | -
B-galactosidase | H2O + Lactose -> D-Galactose + D-Glucose | cytosol | 3.2.1.108, 3.2.1.23 | lacZ | -
B-galactosidase | H2O + Lactose -> D-Galactose + D-Glucose | periplasm | 3.2.1.108, 3.2.1.23 | bglX | -
Lyxose isomerase | L-Lyxose -> L-Xylulose | cytosol | 5.3.1.- | rhaA | -
L-xylulokinase | ATP + L-Xylulose -> ADP + H+ + L-Xylulose 5-phosphate | cytosol | 2.7.1.53 | araB or lyxK | -
Malate decarboxylating oxidoreductase (decarboxylating) | D-Malate + NAD+ -> CO2 + NADH + Pyruvate | cytosol | 1.1.1.83 | dmlA | -
2-O-alpha-mannosyl-6-phosphate-D-glycerate hydrolase | H2O + 2(alpha-D-Mannosyl-6-phosphate)-D-glycerate -> (R)-Glycerate + D-Mannose 6-phosphate | cytosol | 3.2.1.170 | mngB | -
Mannose 6-phosphate phosphatase | H2O + D-Mannose 6-phosphate -> D-Mannose + Phosphate | cytosol | - | ybiV | -
Hexokinase (D-mannose:ATP) | ATP + D-Mannose -> ADP + H+ + D-Mannose 6-phosphate | cytosol | 2.7.1.1, 2.7.1.7 | - | -
Phosphomannomutase | D-Mannose 1-phosphate <-> D-Mannose 6-phosphate | cytosol | 5.4.2.8 | cpsG | -
D-mannonate hydrolyase | D-Mannonate -> 2-Dehydro-3-deoxy-D-gluconate + H2O | cytosol | 4.2.1.8 | uxuA | -
2-Oxobutanoate formate lyase | 2-Oxobutanoate + CoA -> Formate + Propanoyl-CoA | cytosol | 2.3.1, 2.3.1.54 | ((pflA and pflB) and grcA) or (pflA and pflB) or (pflA and tdcE) | -
Formyl-CoA Transferase | Formyl-CoA + Oxalate <-> Formate + Oxalyl-CoA | cytosol | 2.8.3.16 | frc | -
Oxalyl-CoA decarboxylase | H+ + Oxalyl-CoA -> CO2 + Formyl-CoA | cytosol | 4.1.1.8 | oxc | -
Phosphoglycolate phosphatase | 2-Phosphoglycolate + H2O -> Glycolate + Phosphate | cytosol | 3.1.3.18 | gph | -
Glycolate oxidase | Glycolate + Ubiquinone-8 -> Glyoxylate + Ubiquinol-8 | cytosol | - | glcD and glcF and glcE | -
Glycolate oxidase | Glycolate + Menaquinone 8 -> Glyoxylate + Menaquinol 8 | cytosol | - | glcD and glcF and glcE | -
Glycolate oxidase | 2-Demethylmenaquinone 8 + Glycolate -> 2-Demethylmenaquinol 8 + Glyoxylate | cytosol | - | glcD and glcF and glcE | -
Phytase (periplasm) | 6 H2O + Myo-Inositol hexakisphosphate -> Myo-Inositol + 6 Phosphate | periplasm | - | appA | -
Phosphopentomutase 2 (deoxyribose) | 2-Deoxy-D-ribose 1-phosphate <-> 2-Deoxy-D-ribose 5-phosphate | cytosol | 5.4.2.7 | deoB | -
Deoxyribose-phosphate aldolase | 2-Deoxy-D-ribose 5-phosphate -> Acetaldehyde + Glyceraldehyde 3-phosphate | cytosol | 4.1.2.4 | deoC | -
Phenylpropanoate Dioxygenase | H+ + NADH + O2 + Phenylpropanoate -> Cis-3-(3-carboxyethyl)-3,5-cyclohexadiene-1,2-diol + NAD+ | cytosol | 1.14.12.19 | hcaE and hcaF and hcaC and hcaD | -
2,3-dihydroxyphenylpropionate dehydrogenase | Cis-3-(3-carboxyethyl)-3,5-cyclohexadiene-1,2-diol + NAD+ -> 3-(2,3-Dihydroxyphenyl)propanoate + H+ + NADH | cytosol | 1.3.1.87 | hcaB | -
Ribose 1-phosphokinase | ATP + Alpha-D-Ribose 1-phosphate -> ADP + H+ + D-Ribose 1,5-bisphosphate | cytosol | - | - | -
Ribose-1,5-bisphosphokinase | ATP + D-Ribose 1,5-bisphosphate -> ADP + 5-Phospho-alpha-D-ribose 1-diphosphate | cytosol | 2.7.4.23 | phnN | -
Ribose 5-phosphate phosphatase | H2O + Alpha-D-Ribose 5-phosphate -> Phosphate + D-Ribose | periplasm | - | aphA | -
L-rhamnose isomerase | L-Rhamnose <-> L-Rhamnulose | cytosol | 5.3.1.14 | rhaA | -
Rhamnulokinase | ATP + L-Rhamnulose -> ADP + H+ + L-Rhamnulose 1-phosphate | cytosol | 2.7.1.5 | rhaB | -
L(+)-tartrate dehydratase | L-tartrate -> H2O + Oxaloacetate | cytosol | 4.2.1.32 | ttdA and ttdB | -
Taurine dioxygenase | 2-Oxoglutarate + O2 + Taurine -> Aminoacetaldehyde + CO2 + H+ + Sulfite + Succinate | cytosol | 1.14.11.17 | tauD | -
Alpha,alpha-trehalase (periplasm) | H2O + Trehalose -> 2 D-Glucose | periplasm | 3.2.1.28 | treA | -
UDP-N-acetyl-D-galactosamine pyrophosphohydrolase (periplasm) | H2O + UDP-N-acetyl-D-galactosamine -> N-Acetyl-D-galactosamine 1-phosphate + 2 H+ + UMP | periplasm | 3.6.1.45 | ushA | -
N-acetyl-D-galactosamine 1-phosphatase (periplasm) | N-Acetyl-D-galactosamine 1-phosphate + H2O -> N-Acetyl-D-galactosamine + Phosphate | periplasm | 3.1.3.10 | - | -
UDP-N-acetyl-D-glucosamine pyrophosphohydrolase (periplasm) | H2O + UDP-N-acetyl-D-glucosamine -> N-Acetyl-D-glucosamine 1-phosphate + 2 H+ + UMP | periplasm | 3.6.1.45 | ushA | -
N-acetyl-D-glucosamine 1-phosphatase (periplasm) | N-Acetyl-D-glucosamine 1-phosphate + H2O -> N-Acetyl-D-glucosamine + Phosphate | periplasm | 3.1.3.10 | - | -
UDPgalactose pyrophosphohydrolase | H2O + UDPgalactose -> Alpha-D-Galactose 1-phosphate + 2 H+ + UMP | periplasm | 3.6.1.45 | ushA | -
D-galactose 1-phosphatase | Alpha-D-Galactose 1-phosphate + H2O -> D-Galactose + Phosphate | periplasm | 3.1.3.94 | agp | -
UDPglucose pyrophosphohydrolase | H2O + UDPglucose -> D-Glucose 1-phosphate + 2 H+ + UMP | periplasm | 3.6.1.45, 3.6.1.8, 3.6.1.9 | ushA | -
UDP-D-glucuronate pyrophosphohydrolase (periplasm) | H2O + UDP-D-glucuronate -> D-Glucuronate 1-phosphate + 2 H+ + UMP | periplasm | - | ushA | -
Glucuronate 1-phosphate phosphatase (periplasm) | D-Glucuronate 1-phosphate + H2O -> D-Glucuronate + Phosphate | periplasm | - | - | -
Uridine hydrolase | H2O + Uridine -> D-Ribose + Uracil | cytosol | 3.2.2.3 | rihB or rihA or rihC | -
Xylose isomerase | D-Xylose <-> D-Xylulose | cytosol | 5.3.1.5 | xylA | -
Xylulokinase | ATP + D-Xylulose -> ADP + H+ + D-Xylulose 5-phosphate | cytosol | 2.7.1.17 | araB or xylB | -
Gamma-glutamyl-gamma aminobutyric acid dehydrogenase | Gamma-glutamyl-gamma-butyraldehyde + H2O + NADP+ <-> Gamma-glutamyl-gamma aminobutyric acid + 2 H+ + NADPH | cytosol | 1.2.1.- | puuC | -
Gamma-glutamyl-gamma-aminobutyric acid hydrolase | Gamma-glutamyl-gamma aminobutyric acid + H2O -> 4-Aminobutanoate + L-Glutamate | cytosol | 3.5.1.94 | puuD | -
Gamma glutamyl putrescine synthase | ATP + L-Glutamate + Putrescine -> ADP + Gamma-glutamyl-putrescine + H+ + Phosphate | cytosol | 6.3.1.11 | puuA | -
Gamma glutamyl putrescine oxidase | Gamma-glutamyl-putrescine + H2O + O2 -> Gamma-glutamyl-gamma-butyraldehyde + Hydrogen peroxide + Ammonium | cytosol | - | puuB | -